Metabolic pathways - Olivibacter sp. LS-1 (part 5 of 7)
KEGG pathway oli01100
Organism: Olivibacter sp. LS-1 (Prokaryotes > Bacteria > Bacteroidota > Olivibacter)
Derived from the reference map by orthology, which does not show that the pathway is active here.

## Further reactions
- 3-Oxoadipyl-CoA <=> Succinyl-CoA. Succinyl-CoA + Acetyl-CoA <=> CoA + 3-Oxoadipyl-CoA (R00829, EC 2.3.1.16). Catalysed by acetyl-CoA acyltransferase: FKG96_24055.
- Coproporphyrin III <=> Fe-coproporphyrin III. Fe-coproporphyrin III + 2 H+ <=> Coproporphyrin III + Fe2+ (R11329, EC 4.99.1.9). Catalysed by protoporphyrin/coproporphyrin ferrochelatase: FKG96_02305.
- L-Leucine <=> 4-Methyl-2-oxopentanoate. L-Leucine + 2-Oxoglutarate <=> 4-Methyl-2-oxopentanoate + L-Glutamate (R01090, EC 2.6.1.42). Catalysed by branched-chain amino acid aminotransferase: FKG96_00500, FKG96_15270.
- 3-Methylcrotonyl-CoA <=> 3-Methylglutaconyl-CoA. ATP + 3-Methylcrotonyl-CoA + HCO3- <=> ADP + Orthophosphate + 3-Methylglutaconyl-CoA (R04138, EC 6.4.1.4). Catalysed by 3-methylcrotonyl-CoA carboxylase beta subunit: FKG96_14220.
- (S)-3-Hydroxy-3-methylglutaryl-CoA <=> Acetoacetate. (S)-3-Hydroxy-3-methylglutaryl-CoA <=> Acetyl-CoA + Acetoacetate (R01360, EC 4.1.3.4). Catalysed by hydroxymethylglutaryl-CoA lyase: FKG96_12640.
- L-Galactose <=> L-Galactono-1,4-lactone. L-Galactose + NAD+ <=> L-Galactono-1,4-lactone + NADH + H+ (R07675, EC 1.1.1.122). Catalysed by D-threo-aldose 1-dehydrogenase: FKG96_11305, FKG96_21680.
- Oxaloacetate <=> L-Aspartate. L-Aspartate + 2-Oxoglutarate <=> Oxaloacetate + L-Glutamate (R00355, EC 2.6.1.1). Catalysed by aspartate aminotransferase: FKG96_13895, FKG96_17080.
- Coenzyme M 7-mercaptoheptanoylthreonine-phosphate heterodisulfide <=> Coenzyme B + Coenzyme M. Coenzyme M 7-mercaptoheptanoylthreonine-phosphate heterodisulfide + Dihydromethanophenazine <=> Coenzyme B + Coenzyme M + Methanophenazine (R04540, EC 1.8.98.1). Catalysed by heterodisulfide reductase subunit D: FKG96_08805.
- Anthraniloyl-CoA <=> 2-Methylquinolin-4-ol. Anthraniloyl-CoA + 2 Malonyl-CoA <=> 2-Methylquinolin-4-ol + 3 CO2 + 3 CoA (R12049, EC 2.3.1.-). Catalysed by acyl carrier protein: FKG96_03725, FKG96_15675.
- Indoleglycerol phosphate <=> Indole. Indoleglycerol phosphate <=> Indole + D-Glyceraldehyde 3-phosphate (R02340, EC 4.2.1.20). Catalysed by tryptophan synthase alpha chain: FKG96_13315; tryptophan synthase beta chain: trpB.
- Acetate <=> Acetyl-CoA. ATP + Acetate + CoA <=> AMP + Diphosphate + Acetyl-CoA (R00235, EC 6.2.1.1). Catalysed by acetyl-CoA synthetase: acs (FKG96_23465).
- L-Gulonate <=> L-Gulono-1,4-lactone. L-Gulono-1,4-lactone + H2O <=> L-Gulonate (R02933, EC 3.1.1.17). Catalysed by gluconolactonase: FKG96_03210, FKG96_17325.
- 5,10-Methylenetetrahydrofolate <=> 5-Methyltetrahydrofolate. 5-Methyltetrahydrofolate + NAD+ <=> 5,10-Methylenetetrahydrofolate + NADH + H+ (R07168, EC 1.5.1.54). Catalysed by methylenetetrahydrofolate reductase (NADH): metF (FKG96_25490).
- 2-Oxo-3-hydroxy-4-phosphobutanoate <=> O-Phospho-4-hydroxy-L-threonine. O-Phospho-4-hydroxy-L-threonine + 2-Oxoglutarate <=> 2-Oxo-3-hydroxy-4-phosphobutanoate + L-Glutamate (R05085, EC 2.6.1.52). Catalysed by phosphoserine aminotransferase: serC.
- 3-Amino-2-oxopropyl phosphate <=> Pyridoxine phosphate. 3-Amino-2-oxopropyl phosphate + 1-Deoxy-D-xylulose 5-phosphate <=> Pyridoxine phosphate + Orthophosphate + 2 H2O (R05838, EC 2.6.99.2). Catalysed by pyridoxine 5-phosphate synthase: FKG96_03145.
- Pyridoxine phosphate <=> Pyridoxal phosphate. Pyridoxine phosphate + Oxygen <=> Hydrogen peroxide + Pyridoxal phosphate (R00278, EC 1.4.3.5). Catalysed by pyridoxamine 5'-phosphate oxidase: pdxH (FKG96_14500).
- D-Glyceraldehyde 3-phosphate <=> 3-Phospho-D-glycerate. D-Glyceraldehyde 3-phosphate + NADP+ + H2O <=> 3-Phospho-D-glycerate + NADPH + H+ (R01058, EC 1.2.1.9). Catalysed by glyceraldehyde-3-phosphate dehydrogenase (NADP+): FKG96_15615.
- Thiamin monophosphate <=> Thiamine. Thiamin monophosphate + H2O <=> Thiamine + Orthophosphate (R02135, EC 3.1.3.1, 3.1.3.100). Catalysed by alkaline phosphatase: FKG96_01820, FKG96_11895; ribosome biogenesis GTPase / thiamine phosphate phosphatase: rsgA (FKG96_04110), rsgA (FKG96_13845).
- Nicotinate <=> 6-Hydroxynicotinate. Nicotinate + H2O + 2 Ferricytochrome <=> 6-Hydroxynicotinate + 2 Ferrocytochrome + 2 H+ (R09473, EC 1.17.2.1). Catalysed by nicotinate dehydrogenase subunit A: FKG96_02875, FKG96_18055; nicotinate dehydrogenase subunit B: FKG96_02880, FKG96_18060.
- L-Threonine <=> 2-Oxobutanoate. L-Threonine <=> 2-Oxobutanoate + Ammonia (R00996, EC 4.3.1.19). Catalysed by threonine dehydratase: ilvA (FKG96_08405).
- (Gal)1 (GlcNAc)2 (S)1 <=> (Gal)1 (GlcNAc)1 (S)1. G13074 + H2O <=> G01391 + N-Acetyl-D-glucosamine (R07809, EC 3.2.1.52). Catalysed by hexosaminidase: FKG96_00090, FKG96_00120, FKG96_02365, FKG96_16085.
- (Gal)1 (GlcNAc)2 (S)2 <=> (Gal)1 (GlcNAc)1 (S)1. G13073 + H2O <=> G01391 + N-Acetyl-D-glucosamine 6-sulfate (R07810, EC 3.2.1.52). Catalysed by hexosaminidase: FKG96_00090, FKG96_00120, FKG96_02365, FKG96_16085.
- S-Adenosyl-L-homocysteine <=> S-Ribosyl-L-homocysteine. S-Adenosyl-L-homocysteine + H2O <=> S-Ribosyl-L-homocysteine + Adenine (R00194, EC 3.2.2.9). Catalysed by adenosylhomocysteine nucleosidase: FKG96_01260.
- L-Cystathionine <=> L-Cysteine. L-Cystathionine + H2O <=> L-Cysteine + Ammonia + 2-Oxobutanoate (R01001, EC 4.4.1.1). Catalysed by cystathionine gamma-lyase: FKG96_21015.
- 7,8-Dihydroneopterin 3'-triphosphate <=> 6-Pyruvoyltetrahydropterin. 7,8-Dihydroneopterin 3'-triphosphate <=> 6-Pyruvoyltetrahydropterin + Triphosphate (R04286, EC 4.2.3.12). Catalysed by 6-pyruvoyltetrahydropterin/6-carboxytetrahydropterin synthase: FKG96_03545.
- Ammonia <=> L-Glutamine. ATP + L-Glutamate + Ammonia <=> ADP + Orthophosphate + L-Glutamine (R00253, EC 6.3.1.2). Catalysed by glutamine synthetase: FKG96_00165, FKG96_17070.
- N-Acetylornithine <=> L-Ornithine. N-Acetylornithine + H2O <=> Acetate + L-Ornithine (R00669, EC 3.5.1.16). Catalysed by acetylornithine deacetylase: FKG96_02160.
- L-Arginine <=> L-Ornithine + Urea. L-Arginine + H2O <=> L-Ornithine + Urea (R00551, EC 3.5.3.1). Catalysed by arginase: FKG96_11235, FKG96_15290.
- L-Ribulose 5-phosphate <=> D-Xylulose 5-phosphate (R05850, EC 5.1.3.4). Catalysed by L-ribulose-5-phosphate 4-epimerase: FKG96_02105.
- (GalNAc)2 (GlcA)1 (LIdoA)1 (S)3 <=> (GalNAc)2 (GlcA)1 (LIdoA)1 (S)2. G13041 + H2O <=> G13042 + Sulfate (R07821, EC 3.1.6.13). Catalysed by iduronate 2-sulfatase: FKG96_18495, FKG96_21210, FKG96_23435.
- (GalNAc)2 (GlcA)1 (S)2 <=> (GalNAc)2 (GlcA)1 (S)1. G12336 + H2O <=> G13043 + Sulfate (R07823, EC 3.1.6.12). Catalysed by arylsulfatase B: FKG96_22690.
- 4'-Dephosphorylated 1-PEtN-KDO-lipid A <=> H. pylori KDO-lipid A. 4'-Dephosphorylated 1-PEtN-KDO-lipid A + H2O <=> H. pylori KDO-lipid A + (R)-3-(Tetradecanoyloxy)hexadecanoic acid (R12204, EC 3.1.1.-). Catalysed by lipid A 3-O-deacylase: FKG96_17815.
- GTP <=> (8S)-3',8-Cyclo-7,8-dihydroguanosine 5'-triphosphate. GTP + S-Adenosyl-L-methionine + Reduced acceptor <=> (8S)-3',8-Cyclo-7,8-dihydroguanosine 5'-triphosphate + 5'-Deoxyadenosine + L-Methionine + Acceptor (R09394, EC 4.1.99.22). Catalysed by GTP 3',8-cyclase: moaA (FKG96_15925).
- Precursor Z <=> Molybdopterin. Precursor Z + 2 Thiocarboxy-[sulfur-carrier protein] <=> Molybdopterin + 2 Sulfur-carrier protein (R09395, EC 2.8.1.12). Catalysed by molybdopterin synthase catalytic subunit: FKG96_23055.
- Adenylated molybdopterin <=> Molybdoenzyme molybdenum cofactor. Adenylated molybdopterin + Molybdate <=> Molybdoenzyme molybdenum cofactor + AMP + H2O (R09735, EC 2.10.1.1). Catalysed by molybdopterin molybdotransferase: FKG96_15920, FKG96_15990.
- L-Serine <=> Pyruvate. L-Serine <=> Pyruvate + Ammonia (R00220, EC 4.3.1.17, 4.3.1.19). Catalysed by L-serine dehydratase: FKG96_00305; threonine dehydratase: ilvA.
- 8-Amino-7-(carboxyamino)nonanoate <=> Dethiobiotin. 8-Amino-7-(carboxyamino)nonanoate + ATP <=> Dethiobiotin + ADP + Orthophosphate (R12934, EC 6.3.3.3). Catalysed by dethiobiotin synthetase: bioD.
- L-Histidine <=> Hercynine. L-Histidine + 3 S-Adenosyl-L-methionine + H+ <=> Hercynine + 3 S-Adenosyl-L-homocysteine (R01169, EC 2.1.1.44). Catalysed by L-histidine Nalpha-methyltransferase: FKG96_10190.
- Decaprenol phosphate + UDP-N-acetyl-D-glucosamine <=> GlcNAc-pyrophosphoryldecaprenol. UDP-N-acetyl-D-glucosamine + Decaprenol phosphate <=> UMP + GlcNAc-pyrophosphoryldecaprenol (R12075, EC 2.7.8.35). Catalysed by UDP-GlcNAc:undecaprenyl-phosphate/decaprenyl-phosphate GlcNAc-1-phosphate transferase: FKG96_05845.
- 1D-myo-Inositol 3-phosphate <=> myo-Inositol. 1D-myo-Inositol 3-phosphate + H2O <=> myo-Inositol + Orthophosphate (R01187, EC 3.1.3.25). Catalysed by myo-inositol-1(or 4)-monophosphatase: FKG96_15350.
- Glycerone <=> Glycerone phosphate. ATP + Glycerone <=> ADP + Glycerone phosphate (R01011, EC 2.7.1.29). Catalysed by glycerone kinase: FKG96_20630.
- L-Arginine <=> Agmatine. L-Arginine <=> Agmatine + CO2 (R00566, EC 4.1.1.19). Catalysed by arginine decarboxylase: FKG96_12825.
- L-Tyrosine <=> 3,4-Dihydroxy-L-phenylalanine. L-Tyrosine + Oxygen <=> 3,4-Dihydroxy-L-phenylalanine + H2O (R00731, EC 1.14.18.1). Catalysed by tyrosinase: FKG96_00970.
- (S)-Malate <=> Pyruvate + CO2. (S)-Malate + NADP+ <=> Pyruvate + CO2 + NADPH + H+ (R00216, EC 1.1.1.40). Catalysed by malate dehydrogenase (oxaloacetate-decarboxylating)(NADP+): FKG96_07295.
- 1-Acyl-sn-glycerol 3-phosphate <=> Phosphatidate. Phosphatidate + CoA <=> 1-Acyl-sn-glycerol 3-phosphate + Acyl-CoA (R02241, EC 2.3.1.51). Catalysed by 1-acyl-sn-glycerol-3-phosphate acyltransferase: FKG96_04825.
- (S)-1-Pyrroline-5-carboxylate <=> L-Proline. L-Proline + NAD+ <=> (S)-1-Pyrroline-5-carboxylate + NADH + H+ (R01248, EC 1.5.1.2). Catalysed by pyrroline-5-carboxylate reductase: proC.
- D-glycero-alpha-D-manno-Heptose 1,7-bisphosphate <=> D-glycero-alpha-D-manno-Heptose 1-phosphate. D-glycero-alpha-D-manno-Heptose 1,7-bisphosphate + H2O <=> D-glycero-alpha-D-manno-Heptose 1-phosphate + Orthophosphate (R09771, EC 3.1.3.83). Catalysed by D-glycero-D-manno-heptose 1,7-bisphosphate phosphatase: FKG96_16345.
- Canthaxanthin <=> Phoenicoxanthin. Canthaxanthin + 2 Reduced ferredoxin + H+ + Oxygen <=> Phoenicoxanthin + 2 Oxidized ferredoxin + H2O (R07568, EC 1.14.15.24). Catalysed by beta-carotene 3-hydroxylase: FKG96_21300.
- Phoenicoxanthin <=> Astaxanthin. Phoenicoxanthin + 2 Reduced ferredoxin + H+ + Oxygen <=> Astaxanthin + 2 Oxidized ferredoxin + H2O (R07572, EC 1.14.15.24). Catalysed by beta-carotene 3-hydroxylase: FKG96_21300.
- 1,6-Anhydro-N-acetyl-beta-muramate <=> N-Acetylmuramic acid 6-phosphate. ATP + 1,6-Anhydro-N-acetyl-beta-muramate + H2O <=> ADP + N-Acetylmuramic acid 6-phosphate (R12755, EC 2.7.1.170). Catalysed by anhydro-N-acetylmuramic acid kinase: FKG96_16075.
- Succinate semialdehyde <=> Succinate. Succinate semialdehyde + NAD+ + H2O <=> Succinate + NADH + H+ (R00713, EC 1.2.1.16). Catalysed by succinate-semialdehyde dehydrogenase / glutarate-semialdehyde dehydrogenase: FKG96_23795.
- Succinate semialdehyde <=> Succinate. Succinate semialdehyde + NADP+ + H2O <=> Succinate + NADPH + H+ (R00714, EC 1.2.1.16, 1.2.1.79). Catalysed by succinate-semialdehyde dehydrogenase / glutarate-semialdehyde dehydrogenase: FKG96_23795.
- alpha-D-Glucose 6-phosphate <=> D-Glucose 1-phosphate. D-Glucose 1-phosphate <=> alpha-D-Glucose 6-phosphate (R00959, EC 5.4.2.2). Catalysed by phosphoglucomutase: FKG96_06960.
- Pectin <=> Pectate. Pectin + n H2O <=> n Methanol + Pectate (R02362, EC 3.1.1.11). Catalysed by pectinesterase: FKG96_11815, FKG96_11835.
- L-Arogenate <=> L-Phenylalanine. L-Arogenate <=> L-Phenylalanine + H2O + CO2 (R00691, EC 4.2.1.51). Catalysed by prephenate dehydratase: FKG96_13925.
- myo-Inositol <=> D-Glucuronate. myo-Inositol + Oxygen <=> D-Glucuronate + H2O (R01184, EC 1.13.99.1). Catalysed by inositol oxygenase: FKG96_24535.
- gamma-L-Glutamyl-L-cysteine <=> Glutathione. ATP + gamma-L-Glutamyl-L-cysteine + Glycine <=> ADP + Orthophosphate + Glutathione (R00497, EC 6.3.2.3). Catalysed by glutathione synthase: FKG96_17705.
- Betaine aldehyde <=> Betaine. Betaine aldehyde + NAD+ + H2O <=> Betaine + NADH + 2 H+ (R02565, EC 1.2.1.8). Catalysed by betaine-aldehyde dehydrogenase: FKG96_18310.
- Betaine aldehyde <=> Betaine. Betaine aldehyde + NADP+ + H2O <=> Betaine + NADPH + 2 H+ (R02566, EC 1.2.1.8). Catalysed by betaine-aldehyde dehydrogenase: FKG96_18310.
- D-Glucose 1-phosphate <=> D-Glucose 6-phosphate (R08639, EC 5.4.2.2). Catalysed by phosphoglucomutase: FKG96_06960.
- Thiosulfate <=> Tetrathionate. 2 Thiosulfate + 2 Ferricytochrome c <=> Tetrathionate + 2 Ferrocytochrome c (R00029, EC 1.8.2.2). Catalysed by thiosulfate dehydrogenase: FKG96_07805.
- Hexadecanoic acid <=> Palmitoyl-CoA. ATP + Hexadecanoic acid + CoA <=> AMP + Palmitoyl-CoA + Diphosphate (R01280, EC 6.2.1.3). Catalysed by long-chain-fatty-acid---CoA ligase: FKG96_14335, FKG96_24075.
- Ubiquinone + NADH + H+ => Ubiquinol + NAD+. Ubiquinone + NADH + H+ + 4 H+ <=> Ubiquinol + NAD+ + 4 H+ (R11945, EC 7.1.1.2). Catalysed by NADH-quinone oxidoreductase subunit A: FKG96_04880, FKG96_13710; NADH-quinone oxidoreductase subunit B: FKG96_04885, FKG96_13705; NADH-quinone oxidoreductase subunit C: FKG96_04890, FKG96_14495; NADH-quinone oxidoreductase subunit D: FKG96_04895, FKG96_14490; NADH-quinone oxidoreductase subunit E: FKG96_04900; NADH-quinone oxidoreductase subunit F: nuoF (FKG96_04905); NADH-quinone oxidoreductase subunit G: FKG96_04910; NADH-quinone oxidoreductase subunit H: nuoH (FKG96_04915), nuoH (FKG96_08060); NADH-quinone oxidoreductase subunit I: FKG96_04920, FKG96_08065; NADH-quinone oxidoreductase subunit J: FKG96_04925; NADH-quinone oxidoreductase subunit K: nuoK (FKG96_04930), nuoK (FKG96_08075); NADH-quinone oxidoreductase subunit L: nuoL (FKG96_04935), nuoL (FKG96_08080); NADH-quinone oxidoreductase subunit M: FKG96_04940, FKG96_08085; NADH-quinone oxidoreductase subunit N: FKG96_04945, FKG96_08090; NAD(P)H-quinone oxidoreductase subunit 6: FKG96_08070.
- D-Ribose 5-phosphate <=> 5-Phospho-alpha-D-ribose 1-diphosphate. ATP + D-Ribose 5-phosphate <=> AMP + 5-Phospho-alpha-D-ribose 1-diphosphate (R01049, EC 2.7.6.1). Catalysed by ribose-phosphate pyrophosphokinase: FKG96_23345.
- Thiosulfate <=> Sulfate. Thiosulfate + 5 H2O + 8 Ferricytochrome c <=> 2 Sulfate + 8 Ferrocytochrome c + 10 H+ (R10151). Catalysed by sulfane dehydrogenase subunit SoxC: soxC (FKG96_21385); S-disulfanyl-L-cysteine oxidoreductase SoxD: FKG96_21390.
- 2-Oxoadipate <=> Glutaryl-CoA. 2-Oxoadipate + CoA + NAD+ <=> Glutaryl-CoA + CO2 + NADH + H+ (R01933, EC 1.2.1.-). Catalysed by dihydrolipoyl dehydrogenase: lpdA; 2-oxoglutarate dehydrogenase E2 component (dihydrolipoamide succinyltransferase): odhB, FKG96_09740.
- Malonyl-[acyl-carrier protein] + Hexadecanoyl-[acp] <=> 3-Oxostearoyl-[acp]. Hexadecanoyl-[acp] + Malonyl-[acyl-carrier protein] <=> 3-Oxostearoyl-[acp] + Acyl-carrier protein + CO2 (R07762, EC 2.3.1.179). Catalysed by 3-oxoacyl-[acyl-carrier-protein] synthase II: fabF.
- 3-Oxostearoyl-[acp] <=> (3R)-3-Hydroxyoctadecanoyl-[acyl-carrier protein]. 3-Oxostearoyl-[acp] + NADPH + H+ <=> (3R)-3-Hydroxyoctadecanoyl-[acyl-carrier protein] + NADP+ (R07763, EC 1.1.1.100). Catalysed by 3-oxoacyl-[acyl-carrier protein] reductase: FKG96_00875, FKG96_00880, FKG96_08835, FKG96_10905, FKG96_18455, FKG96_19290, fabG.
- (2E)-Octadecenoyl-[acp] <=> Octadecanoyl-[acyl-carrier protein]. (2E)-Octadecenoyl-[acp] + NADH + H+ <=> Octadecanoyl-[acyl-carrier protein] + NAD+ (R07765, EC 1.3.1.9). Catalysed by enoyl-[acyl-carrier protein] reductase I: FKG96_25570.
- Retinol <=> Retinal. Retinol + NAD+ <=> Retinal + NADH + H+ (R02124, EC 1.1.1.1). Catalysed by alcohol dehydrogenase, propanol-preferring: adhP (FKG96_18250).
- Links beta-Carotene and Zeaxanthin. beta-Carotene + 4 Reduced ferredoxin + 2 H+ + 2 Oxygen <=> Zeaxanthin + 4 Oxidized ferredoxin + 2 H2O (R09747, EC 1.14.15.24). Catalysed by beta-carotene 3-hydroxylase: FKG96_21300.
- CoA <=> Acyl-carrier protein. CoA + Apo-[acyl-carrier protein] <=> Adenosine 3',5'-bisphosphate + Acyl-carrier protein (R01625, EC 2.7.8.-). Catalysed by 4'-phosphopantetheinyl transferase: FKG96_00290, FKG96_03245.
- Hexadecanoyl-[acp] <=> Hexadecenoyl-[acyl-carrier protein]. Hexadecanoyl-[acp] + 2 Reduced ferredoxin + Oxygen + 2 H+ <=> Hexadecenoyl-[acyl-carrier protein] + 2 Oxidized ferredoxin + 2 H2O (R08161, EC 1.14.19.2). Catalysed by acyl-[acyl-carrier protein] desaturase: FKG96_17680.
- Acetoacetyl-CoA <=> Acetoacetate. Succinyl-CoA + Acetoacetate <=> Succinate + Acetoacetyl-CoA (R00410, EC 2.8.3.5). Catalysed by 3-oxoacid CoA-transferase subunit A: FKG96_21105; 3-oxoacid CoA-transferase subunit B: FKG96_21095.
- Acetoacetyl-CoA <=> (S)-3-Hydroxybutanoyl-CoA. (S)-3-Hydroxybutanoyl-CoA + NADP+ <=> Acetoacetyl-CoA + NADPH + H+ (R01976, EC 1.1.1.157). Catalysed by 3-hydroxybutyryl-CoA dehydrogenase: FKG96_13355.
- Propanoyl-CoA <=> 2-Methylacetoacetyl-CoA. Propanoyl-CoA + Acetyl-CoA <=> CoA + 2-Methylacetoacetyl-CoA (R00927, EC 2.3.1.16). Catalysed by acetyl-CoA acyltransferase: FKG96_24055.
- L-Glutamate <=> L-Glutamine. L-Glutamine + H2O <=> L-Glutamate + Ammonia (R00256, EC 6.3.5.5). Catalysed by carbamoyl-phosphate synthase large subunit: carB; carbamoyl-phosphate synthase small subunit: carA.
- 2-Oxoglutaramate <=> 2-Oxoglutarate. 2-Oxoglutaramate + H2O <=> 2-Oxoglutarate + Ammonia (R00269, EC 3.5.1.3). Catalysed by omega-amidase: FKG96_14175.
- L-Glutamate <=> D-Glutamate (R00260, EC 5.1.1.3). Catalysed by glutamate racemase: murI (FKG96_13595).
- 2-Oxoglutarate <=> L-Glutamate. 2 L-Glutamate + NADP+ <=> L-Glutamine + 2-Oxoglutarate + NADPH + H+ (R00114, EC 1.4.1.13). Catalysed by glutamate synthase (NADPH) large chain: gltB; glutamate synthase (NADPH) small chain: FKG96_13735.
- L-Glutamate <=> (S)-1-Pyrroline-5-carboxylate. (S)-1-Pyrroline-5-carboxylate + NAD+ + 2 H2O <=> L-Glutamate + NADH + H+ (R00707, EC 1.2.1.88). Catalysed by 1-pyrroline-5-carboxylate dehydrogenase: pruA.
- 2-Oxoglutarate <=> L-Glutamate. L-Glutamate + NAD+ + H2O <=> 2-Oxoglutarate + Ammonia + NADH + H+ (R00243, EC 1.4.1.3). Catalysed by glutamate dehydrogenase (NAD(P)+): FKG96_12720.
- (4R)-4-Hydroxy-2-oxoglutarate <=> L-erythro-4-Hydroxyglutamate. L-erythro-4-Hydroxyglutamate + 2-Oxoglutarate <=> (4R)-4-Hydroxy-2-oxoglutarate + L-Glutamate (R05052, EC 2.6.1.1). Catalysed by aspartate aminotransferase: FKG96_13895, FKG96_17080.
- L-erythro-4-Hydroxyglutamate <=> L-1-Pyrroline-3-hydroxy-5-carboxylate. L-1-Pyrroline-3-hydroxy-5-carboxylate + NAD+ + 2 H2O <=> L-erythro-4-Hydroxyglutamate + NADH + H+ (R04444, EC 1.2.1.88). Catalysed by 1-pyrroline-5-carboxylate dehydrogenase: pruA.
- L-erythro-4-Hydroxyglutamate <=> L-1-Pyrroline-3-hydroxy-5-carboxylate. L-1-Pyrroline-3-hydroxy-5-carboxylate + NADP+ + 2 H2O <=> L-erythro-4-Hydroxyglutamate + NADPH + H+ (R04445, EC 1.2.1.88). Catalysed by 1-pyrroline-5-carboxylate dehydrogenase: pruA.
- L-erythro-4-Hydroxyglutamate <=> L-4-Hydroxyglutamate semialdehyde. L-erythro-4-Hydroxyglutamate + NADH + H+ <=> L-4-Hydroxyglutamate semialdehyde + NAD+ + H2O (R05051, EC 1.2.1.88). Catalysed by 1-pyrroline-5-carboxylate dehydrogenase: pruA.
- Hydroxypyruvate <=> 2-Hydroxy-3-oxopropanoate (R01394, EC 5.3.1.22). Catalysed by hydroxypyruvate isomerase: FKG96_15045.
- Glycine <=> L-2-Amino-3-oxobutanoic acid. Acetyl-CoA + Glycine <=> CoA + L-2-Amino-3-oxobutanoic acid (R00371, EC 2.3.1.29). Catalysed by glycine C-acetyltransferase: kbl (FKG96_04240), FKG96_24195.
- Glycine <=> L-Threonine. L-Threonine <=> Glycine + Acetaldehyde (R00751, EC 4.1.2.48). Catalysed by threonine aldolase: FKG96_04325.
- Acetate <=> Acetyl adenylate. ATP + Acetate <=> Diphosphate + Acetyl adenylate (R00316, EC 6.2.1.1). Catalysed by acetyl-CoA synthetase: acs.
- Acetyl adenylate <=> Acetyl-CoA. Acetyl adenylate + CoA <=> AMP + Acetyl-CoA (R00236, EC 6.2.1.1). Catalysed by acetyl-CoA synthetase: acs.
- alpha-D-Ribose 1,2-cyclic phosphate 5-phosphate <=> D-Ribose 1,5-bisphosphate. alpha-D-Ribose 1,2-cyclic phosphate 5-phosphate + H2O <=> D-Ribose 1,5-bisphosphate (R10205, EC 3.1.4.55). Catalysed by phosphoribosyl 1,2-cyclic phosphate phosphodiesterase: FKG96_16545.
- Acetyl phosphate <=> Acetate. Acetyl phosphate + H2O <=> Acetate + Orthophosphate (R00317, EC 3.6.1.7). Catalysed by acylphosphatase: FKG96_02645.
- Pyruvate <=> Acetyl-CoA. Pyruvate + CoA + NAD+ <=> Acetyl-CoA + CO2 + NADH + H+ (R00209, EC 1.2.1.104). Catalysed by pyruvate dehydrogenase E1 component subunit alpha: pdhA (FKG96_02690); pyruvate dehydrogenase E1 component subunit beta: FKG96_03495; dihydrolipoyl dehydrogenase: lpdA; pyruvate dehydrogenase E2 component (dihydrolipoyllysine-residue acetyltransferase): FKG96_02695.
- Pyruvate <=> (R)-Lactate. (R)-Lactate + NAD+ <=> Pyruvate + NADH + H+ (R00704, EC 1.1.1.28). Catalysed by D-lactate dehydrogenase: FKG96_11900.
- Pyruvate <=> L-Cysteine. L-Cysteine + H2O <=> Hydrogen sulfide + Pyruvate + Ammonia (R00782, EC 4.4.1.1). Catalysed by cystathionine gamma-lyase: FKG96_21015.
- L-Cystine <=> Thiocysteine. L-Cystine + H2O <=> Pyruvate + Ammonia + Thiocysteine (R02408, EC 4.4.1.1). Catalysed by cystathionine gamma-lyase: FKG96_21015.
- L-Cysteate <=> 3-Sulfopyruvate. L-Cysteate + 2-Oxoglutarate <=> 3-Sulfopyruvate + L-Glutamate (R02433, EC 2.6.1.1). Catalysed by aspartate aminotransferase: FKG96_13895, FKG96_17080.
- D-Alanine <=> D-Alanyl-D-alanine. ATP + 2 D-Alanine <=> ADP + Orthophosphate + D-Alanyl-D-alanine (R01150, EC 6.3.2.4). Catalysed by D-alanine-D-alanine ligase: FKG96_13170.
- Pyruvate <=> Acetate. Pyruvate + Ubiquinone + H2O <=> Acetate + Ubiquinol + CO2 (R03145, EC 1.2.5.1). Catalysed by pyruvate dehydrogenase (quinone): FKG96_08055.
- 3-Sulfinylpyruvate <=> 3-Sulfino-L-alanine. 3-Sulfino-L-alanine + 2-Oxoglutarate <=> 3-Sulfinylpyruvate + L-Glutamate (R02619, EC 2.6.1.1). Catalysed by aspartate aminotransferase: FKG96_13895, FKG96_17080.
- L-Cysteine + [Enzyme]-cysteine <=> [Enzyme]-S-sulfanylcysteine. [Enzyme]-cysteine + L-Cysteine <=> [Enzyme]-S-sulfanylcysteine + L-Alanine (R07460, EC 2.8.1.7). Catalysed by cysteine desulfurase: FKG96_12900, FKG96_15940, FKG96_17125.
- Mercaptopyruvate <=> L-Cysteine. L-Cysteine + 2-Oxoglutarate <=> Mercaptopyruvate + Glutamate (R00896, EC 2.6.1.1). Catalysed by aspartate aminotransferase: FKG96_13895, FKG96_17080.
- Phosphoenolpyruvate <=> Pyruvate. Nucleoside triphosphate + Pyruvate <=> NDP + Phosphoenolpyruvate (R02320, EC 2.7.1.40). Catalysed by pyruvate kinase: pyk.
- Oxaloacetate <=> L-Aspartate. L-Aspartate + H2O + Oxygen <=> Oxaloacetate + Ammonia + Hydrogen peroxide (R00357, EC 1.4.3.16). Catalysed by L-aspartate oxidase: nadB.
- Glyoxylate <=> Glycolate. Glycolate + NAD+ <=> Glyoxylate + NADH + H+ (R00717, EC 1.1.1.26). Catalysed by glyoxylate reductase: FKG96_16525.
- 2-Oxoglutarate <=> Succinyl-CoA. 2-Oxoglutarate + CoA + NAD+ <=> Succinyl-CoA + CO2 + NADH + H+ (R08549, EC 1.2.1.105). Catalysed by 2-oxoglutarate dehydrogenase E1 component: FKG96_05360; dihydrolipoyl dehydrogenase: lpdA; 2-oxoglutarate dehydrogenase E2 component (dihydrolipoamide succinyltransferase): odhB, FKG96_09740.
- 2-Hydroxy-6-oxoocta-2,4,7-trienoate <=> 3-Vinylcatechol. 3-Vinylcatechol + Oxygen <=> 2-Hydroxy-6-oxoocta-2,4,7-trienoate (R05404, EC 1.13.11.2). Catalysed by catechol 2,3-dioxygenase: FKG96_18500.
- (S)-3-Hydroxyisobutyrate <=> (S)-Methylmalonate semialdehyde. (S)-3-Hydroxyisobutyrate + NAD+ <=> (S)-Methylmalonate semialdehyde + NADH + H+ (R05066, EC 1.1.1.31). Catalysed by 3-hydroxyisobutyrate dehydrogenase: FKG96_02890.
- D-Phenylalanine <=> Phenylpyruvate. D-Phenylalanine + H2O + Quinone <=> Phenylpyruvate + Ammonia + Hydroquinone (R01374, EC 1.4.5.1). Catalysed by D-amino-acid dehydrogenase: FKG96_01935.
- L-Phenylalanine <=> 2-Phenylacetamide. L-Phenylalanine + Oxygen <=> 2-Phenylacetamide + CO2 (R00698, EC 1.11.1.21). Catalysed by catalase-peroxidase: katG (FKG96_10335).
- L-Tyrosine + 3,4-Dihydroxy-L-phenylalanine <=> Dopaquinone. 3,4-Dihydroxy-L-phenylalanine + L-Tyrosine + Oxygen <=> Dopaquinone + 3,4-Dihydroxy-L-phenylalanine + H2O (R02078, EC 1.14.18.1). Catalysed by tyrosinase: FKG96_00970.
- Mandelonitrile <=> Prunasin. Prunasin + H2O <=> Mandelonitrile + D-Glucose (R02558, EC 3.2.1.21). Catalysed by beta-glucosidase: bglX (FKG96_04050), FKG96_13475; beta-glucosidase: FKG96_16900.
- Prunasin <=> Amygdalin. Prunasin + D-Glucose <=> Amygdalin + H2O (R02985, EC 3.2.1.21). Catalysed by beta-glucosidase: bglX, FKG96_13475; beta-glucosidase: FKG96_16900.
- Isoquercitrin <=> Rutin. Rutin + H2O <=> Isoquercitrin + beta-L-Rhamnose (R13063, EC 3.2.1.40). Catalysed by alpha-L-rhamnosidase: FKG96_08590, FKG96_08625, FKG96_08690, FKG96_25735, FKG96_25740, FKG96_25845.
- Quercetin <=> Isoquercitrin. Isoquercitrin + H2O <=> Quercetin + beta-D-Glucose (R13065, EC 3.2.1.21). Catalysed by beta-glucosidase: bglX, FKG96_13475; beta-glucosidase: FKG96_16900.
- 4-Coumaryl alcohol <=> p-Hydroxyphenyl lignin (R04007, EC 1.11.1.21). Catalysed by catalase-peroxidase: katG.
- Coniferyl alcohol <=> Guaiacyl lignin (R02596, EC 1.11.1.21). Catalysed by catalase-peroxidase: katG.
- Sinapyl alcohol <=> Syringyl lignin (R03919, EC 1.11.1.21). Catalysed by catalase-peroxidase: katG.
- Itaconate <=> Itaconyl-CoA. ATP + Itaconate + CoA <=> ADP + Orthophosphate + Itaconyl-CoA (R02404, EC 6.2.1.5). Catalysed by succinyl-CoA synthetase alpha subunit: sucD; succinyl-CoA synthetase beta subunit: sucC.
- D-Ribulose 5-phosphate <=> D-Ribulose. ATP + D-Ribulose <=> ADP + D-Ribulose 5-phosphate (R01526, EC 2.7.1.16, 2.7.1.47). Catalysed by L-ribulokinase: FKG96_02100, FKG96_26525; D-ribulokinase: FKG96_25715.
- GTP <=> Guanosine 3'-diphosphate 5'-triphosphate. ATP + GTP <=> AMP + Guanosine 3'-diphosphate 5'-triphosphate (R00429, EC 2.7.6.5). Catalysed by GTP diphosphokinase / guanosine-3',5'-bis(diphosphate) 3'-diphosphatase: FKG96_12780.
- Guanosine 3'-diphosphate 5'-triphosphate <=> Guanosine 3',5'-bis(diphosphate). Guanosine 3'-diphosphate 5'-triphosphate + H2O <=> Guanosine 3',5'-bis(diphosphate) + Orthophosphate (R03409, EC 3.6.1.11, 3.6.1.40). Catalysed by exopolyphosphatase / guanosine-5'-triphosphate,3'-diphosphate pyrophosphatase: FKG96_13660.
- Guanosine 3',5'-bis(diphosphate) <=> GDP. Guanosine 3',5'-bis(diphosphate) + H2O <=> GDP + Diphosphate (R00336, EC 3.1.7.2). Catalysed by GTP diphosphokinase / guanosine-3',5'-bis(diphosphate) 3'-diphosphatase: FKG96_12780.
- GDP <=> GTP. GTP + Pyruvate <=> GDP + Phosphoenolpyruvate (R00430, EC 2.7.1.40). Catalysed by pyruvate kinase: pyk.
- GTP <=> 3',5'-Cyclic GMP. GTP <=> 3',5'-Cyclic GMP + Diphosphate (R00434, EC 4.6.1.1). Catalysed by adenylate cyclase: FKG96_08325, FKG96_18825.
- Guanine <=> GMP. GMP + Diphosphate <=> Guanine + 5-Phospho-alpha-D-ribose 1-diphosphate (R01229, EC 2.4.2.8). Catalysed by hypoxanthine phosphoribosyltransferase: hpt (FKG96_03780).
- Xanthine <=> Xanthosine 5'-phosphate. Xanthosine 5'-phosphate + Diphosphate <=> Xanthine + 5-Phospho-alpha-D-ribose 1-diphosphate (R02142, EC 2.4.2.8). Catalysed by hypoxanthine phosphoribosyltransferase: hpt.
- Xanthosine 5'-phosphate <=> Xanthosine. Xanthosine 5'-phosphate + H2O <=> Xanthosine + Orthophosphate (R02719, EC 3.1.3.5). Catalysed by 5'-nucleotidase: FKG96_14830; 5'/3'-nucleotidase: surE.
- Xanthosine <=> Xanthine. Xanthosine + Orthophosphate <=> Xanthine + alpha-D-Ribose 1-phosphate (R02297, EC 2.4.2.1). Catalysed by purine-nucleoside phosphorylase: FKG96_25320.
- dGTP <=> dGMP. dGTP + H2O <=> dGMP + Diphosphate (R01855, EC 3.6.1.-). Catalysed by XTP/dITP diphosphohydrolase: FKG96_04275.
- dGTP <=> Deoxyguanosine. dGTP + H2O <=> Deoxyguanosine + Triphosphate (R01856, EC 3.1.5.1). Catalysed by dGTPase: FKG96_03200.
- Deoxyguanosine <=> dGMP. dGMP + H2O <=> Deoxyguanosine + Orthophosphate (R01968, EC 3.1.3.5). Catalysed by 5'-nucleotidase: FKG96_14830; 5'/3'-nucleotidase: surE.
- Deoxyguanosine <=> Guanine. Deoxyguanosine + Orthophosphate <=> Guanine + 2-Deoxy-D-ribose 1-phosphate (R01969, EC 2.4.2.1). Catalysed by purine-nucleoside phosphorylase: FKG96_25320.
- Dihydrofolate <=> Folate. Dihydrofolate + NAD+ <=> Folate + NADH + H+ (R02235, EC 1.5.1.3). Catalysed by dihydrofolate reductase: FKG96_12665.
- Folate <=> Tetrahydrofolate. Tetrahydrofolate + 2 NAD+ <=> Folate + 2 NADH + 2 H+ (R00937, EC 1.5.1.3). Catalysed by dihydrofolate reductase: FKG96_12665.
- Tetrahydrofolate <=> 10-Formyltetrahydrofolate. 10-Formyltetrahydrofolate + H2O <=> Formate + Tetrahydrofolate (R00944, EC 3.5.1.10). Catalysed by formyltetrahydrofolate deformylase: purU (FKG96_05175).
- Folinic acid <=> 5,10-Methenyltetrahydrofolate. ATP + Folinic acid + H+ <=> ADP + Orthophosphate + 5,10-Methenyltetrahydrofolate (R02301, EC 6.3.3.2). Catalysed by 5-formyltetrahydrofolate cyclo-ligase: FKG96_04670.
- Tetrahydrofolate <=> 10-Formyltetrahydrofolate. L-Methionyl-tRNA + 10-Formyltetrahydrofolate <=> Tetrahydrofolate + N-Formylmethionyl-tRNA (R03940, EC 2.1.2.9). Catalysed by methionyl-tRNA formyltransferase: FKG96_15265.
- Tetrahydrofolate <=> 5,10-Methenyltetrahydrofolate. 5'-Phosphoribosylglycinamide + 5,10-Methenyltetrahydrofolate + H2O <=> 5'-Phosphoribosyl-N-formylglycinamide + Tetrahydrofolate (R04326, EC 2.1.2.2). Catalysed by phosphoribosylglycinamide formyltransferase 1: purN.
